AGORA2 Streptococcus pneumoniae GA07228: Peptide metabolism
Organism: Streptococcus pneumoniae GA07228
18 reactions and 2 genes.

reaction | equation | compartment | EC | gene rule | PMID
Hydrolysis of L-alanyl-L-aspartate | L-alanyl-L-aspartate + H2O <=> L-alanine + L-aspartate | cytosol | 3.4.11.23 | SPAR13_RS08155 or SPAR13_RS04265 | -
Hydrolysis of L-alanyl-L-glutamine | L-alanyl-L-glutamine + H2O <=> L-alanine + L-glutamine | cytosol | 3.4.11.23 | SPAR13_RS08155 or SPAR13_RS04265 | -
Hydrolysis of L-alanyl-L-glutamate | L-alanyl-L-glutamate + H2O <=> L-alanine + L-glutamate | cytosol | 3.4.11.23 | SPAR13_RS08155 or SPAR13_RS04265 | -
Hydrolysis of L-alanylglycine | L-alanylglycine + H2O <=> L-alanine + Glycine | cytosol | 3.4.11.23 | SPAR13_RS08155 or SPAR13_RS04265 | -
Hydrolysis of L-alanyl-L-histidine | L-alanyl-L-histidine + H2O <=> L-alanine + L-histidine | cytosol | 3.4.11.23 | SPAR13_RS08155 or SPAR13_RS04265 | -
Hydrolysis of L-alanyl-L-leucine | L-alanyl-L-leucine + H2O <=> L-alanine + L-leucine | cytosol | 3.4.11.23 | SPAR13_RS08155 or SPAR13_RS04265 | -
Hydrolysis of L-alanyl-L-threonine | L-alanyl-L-threonine + H2O <=> L-alanine + L-threonine | cytosol | 3.4.11.23 | SPAR13_RS08155 or SPAR13_RS04265 | -
Hydrolysis of L-methionyl-L-alanine | H2O + L-methionyl-L-alanine <=> L-alanine + L-methionine | cytosol | 3.4.11.23 | SPAR13_RS08155 or SPAR13_RS04265 | -
Hydrolysis of Glycyl-L-methionine | Glycyl-L-methionine + H2O <=> Glycine + L-methionine | cytosol | 3.4.11.23 | SPAR13_RS08155 or SPAR13_RS04265 | -
Hydrolysis of Glycyl-L-asparagine | Glycyl-L-asparagine + H2O <=> L-asparagine + Glycine | cytosol | 3.4.11.23 | SPAR13_RS08155 or SPAR13_RS04265 | -
Hydrolysis of Glycyl-L-aspartate | Glycyl-L-aspartate + H2O <=> L-aspartate + Glycine | cytosol | 3.4.11.23 | SPAR13_RS08155 or SPAR13_RS04265 | -
Hydrolysis of Glycyl-L-glutamine | Glycyl-L-glutamine + H2O <=> L-glutamine + Glycine | cytosol | 3.4.11.23 | SPAR13_RS08155 or SPAR13_RS04265 | -
Hydrolysis of Glycyl-L-glutamate | Glycyl-L-glutamate + H2O <=> L-glutamate + Glycine | cytosol | 3.4.11.23 | SPAR13_RS08155 or SPAR13_RS04265 | -
Hydrolysis of Glycylleucine | Glycylleucine + H2O <=> Glycine + L-leucine | cytosol | 3.4.11.2 | SPAR13_RS08155 or SPAR13_RS04265 | -
Hydrolysis of Glycylphenylalanine | Glycylphenylalanine + H2O <=> Glycine + L-phenylalanine | cytosol | 3.4.11.2 | SPAR13_RS08155 or SPAR13_RS04265 | -
Hydrolysis of Prolylglycine | Glycylproline + H2O <=> Glycine + L-proline | cytosol | 3.4.13.18 | SPAR13_RS08155 or SPAR13_RS04265 | -
Hydrolysis of Glycyl-L-tyrosine | Glycyl-L-tyrosine + H2O <=> Glycine + L-tyrosine | cytosol | 3.4.11.23 | SPAR13_RS08155 or SPAR13_RS04265 | -
Gly-Cys aminopeptidase | Gly-Cys + H2O => L-cysteine + Glycine | cytosol | - | SPAR13_RS08155 or SPAR13_RS04265 | -

Genes: SPAR13_RS08155, SPAR13_RS04265